Path2Models BMID000000141548: Bisphenol degradation
Organism: Mycobacterium smegmatis (strain ATCC 700084 / mc(2)155)
10 reactions and 37 genes.
The model assigns no subsystems; reactions are grouped by the KEGG pathway of their KEGG reaction, so a group may be only a fragment of its pathway. Arrows are two-way because the pipeline did not curate directions.

- H2O + 4,4'-dihydroxy-alpha-methylstilbene <-> 1,2-bis(4-hydroxyphenyl)propan-2-ol in the intracellular. R06885 (EC 4.2.1.-), encoded by MSMEG_0096. KEGG R06885.
- H2O + 1,2-bis(4-hydroxyphenyl)propan-2-ol + NAD(+) <-> H(+) + NADH(2-) + bisphenol A + dioxygen in the intracellular. R06883 (EC 1.14.-.-), encoded by MSMEG_0675 or MSMEG_0762 or MSMEG_1429 or MSMEG_1431 or MSMEG_2257 or MSMEG_3134 or MSMEG_4619 or MSMEG_4818 or MSMEG_5038 or MSMEG_5861 or MSMEG_6312 or MSMEG_6478. KEGG R06883.
- H2O + 2,2-bis(4-hydroxyphenyl)-1-propanol + NAD(+) <-> H(+) + NADH(2-) + bisphenol A + dioxygen in the intracellular. R06884 (EC 1.14.13.-), encoded by MSMEG_1162 or MSMEG_2842 or MSMEG_2843 or MSMEG_4085 or MSMEG_4086 or MSMEG_4091 or MSMEG_4096 or MSMEG_4371 or MSMEG_4451 or MSMEG_4590 or MSMEG_4638 or MSMEG_6641. KEGG R06884.
- H2O + 2,3-Bis(4-hydroxyphenyl)-1,2-propanediol + NAD(+) <-> H(+) + NADH(2-) + 2,2-bis(4-hydroxyphenyl)-1-propanol + dioxygen in the intracellular. R06888 (EC 1.14.-.-), encoded by MSMEG_0675 or MSMEG_0762 or MSMEG_1429 or MSMEG_1431 or MSMEG_2257 or MSMEG_3134 or MSMEG_4619 or MSMEG_4818 or MSMEG_5038 or MSMEG_5861 or MSMEG_6312 or MSMEG_6478. KEGG R06888.
- H(+) + NADH(2-) + 4'-hydroxyacetophenone <-> 4-(1-hydroxyethyl)phenol + NAD(+) in the intracellular. R06891 (EC 1.1.1.-), encoded by MSMEG_0096 or MSMEG_1370 or MSMEG_1630 or MSMEG_1795 or MSMEG_2882 or MSMEG_3009 or MSMEG_5430 or MSMEG_6296. KEGG R06891.
- H2O + NADP(+) + 4-(1-hydroxyethyl)phenol <-> H(+) + dioxygen + NADPH + 4-ethylphenol in the intracellular. R06890 (EC 1.14.13.-), encoded by MSMEG_1162 or MSMEG_2842 or MSMEG_2843 or MSMEG_4085 or MSMEG_4086 or MSMEG_4091 or MSMEG_4096 or MSMEG_4371 or MSMEG_4451 or MSMEG_4590 or MSMEG_4638 or MSMEG_6641. KEGG R06890.
- dioxygen + 4,4'-dihydroxy-alpha-methylstilbene <-> 4'-hydroxyacetophenone + 4-hydroxybenzaldehyde in the intracellular. R06886 (EC 1.3.-.-), encoded by MSMEG_0147 or MSMEG_2812 or MSMEG_3666. KEGG R06886.
- Bis(4-hydroxyphenyl)methane <-> Bis(4-hydroxyphenyl)methanol in the intracellular. R09102 (EC 1.14.-.-), encoded by MSMEG_0675 or MSMEG_0762 or MSMEG_1429 or MSMEG_1431 or MSMEG_2257 or MSMEG_3134 or MSMEG_4619 or MSMEG_4818 or MSMEG_5038 or MSMEG_5861 or MSMEG_6312 or MSMEG_6478. KEGG R09102.
- 4,4'-Dihydroxybenzophenone <-> 4-Hydroxyphenyl-4-hydroxybenzoate in the intracellular. R09104 (EC 1.14.-.-), encoded by MSMEG_0675 or MSMEG_0762 or MSMEG_1429 or MSMEG_1431 or MSMEG_2257 or MSMEG_3134 or MSMEG_4619 or MSMEG_4818 or MSMEG_5038 or MSMEG_5861 or MSMEG_6312 or MSMEG_6478. KEGG R09104.
- H(+) + 4-hydroxybenzoate + hydroquinone <-> 4-Hydroxyphenyl-4-hydroxybenzoate + H2O in the intracellular. R09105 (EC 3.1.1.-), encoded by MSMEG_3010 or MSMEG_6303. KEGG R09105.